Pyrimidine synthesis in an organism or community that the file does not name
Subsystem of Automatically generated model for Zebrafish-Brain-wt - Zebrafish-Brain-wt (SimonLammmm/ad-pd-retinoid), a genome-scale metabolic model of an organism or community that the file does not name. It holds 11 reactions.
The model file names no subsystems; reactions are grouped by the subsystem or pathway that their identifiers have in BiGG, VMH, KEGG or MetaCyc, so a group may be only a fragment of its pathway.

- UTP + Uridine => UDP + UMP in the cytoplasm. UTP:uridine 5'-phosphotransferase [cytosol] (EC 2.7.1.48), no gene assigned.
- DATP + Cytidine => CMP + DADP in the cytoplasm. dATP:cytidine 5'-phosphotransferase [cytosol] (EC 2.7.1.48), no gene assigned.
- DATP + Uridine => UMP + DADP in the cytoplasm. dATP:uridine 5'-phosphotransferase [cytosol] (EC 2.7.1.48), no gene assigned.
- DGTP + Uridine => UMP + DGDP in the cytoplasm. dGTP:uridine 5'-phosphotransferase [cytosol] (EC 2.7.1.48), no gene assigned.
- DGTP + Cytidine => CMP + DGDP in the cytoplasm. dGTP:cytidine 5'-phosphotransferase [cytosol] (EC 2.7.1.48), no gene assigned.
- DTTP + Cytidine => CMP + DTDP in the cytoplasm. dTTP:cytidine 5'-phosphotransferase [cytosol] (EC 2.7.1.48), no gene assigned.
- Uridine + DTTP => UMP + DTDP in the cytoplasm. dTTP:uridine 5'-phosphotransferase [cytosol] (EC 2.7.1.48), no gene assigned.
- Uridine + DCTP => UMP + DCDP in the cytoplasm. dCTP:uridine 5'-phosphotransferase [cytosol] (EC 2.7.1.48), no gene assigned.
- Uridine + DUTP => UMP + DUDP in the cytoplasm. dUTP:uridine 5'-phosphotransferase [cytosol] (EC 2.7.1.48), no gene assigned.
- DCTP + Cytidine => CMP + DCDP in the cytoplasm. dCTP:cytidine 5'-phosphotransferase [cytosol] (EC 2.7.1.48), no gene assigned.
- DUTP + Cytidine => CMP + DUDP in the cytoplasm. dUTP:cytidine 5'-phosphotransferase [cytosol] (EC 2.7.1.48), no gene assigned.